Tetrahydrobiopterin metabolism in Klebsiella pneumoniae subsp pneumoniae HS11286
Subsystem of AGORA2 Klebsiella pneumoniae subsp pneumoniae HS11286, a genome-scale metabolic model of Klebsiella pneumoniae subsp pneumoniae HS11286, version 2.01. It holds 3 reactions and 3 genes.
Reactions are grouped by the subsystem they have in other AGORA2 strains.

1. 6, 7-Dihydropteridine Reductase (DHPR), EC 1.5.1.34
   6,7-dihydrobiopterin + H+ + NADH => NAD+ + 5,6,7,8-tetrahydrobiopterin  (cytoplasm)
   Genes: KPHS_13850

2. GTP Cyclohydrolase I (GTPCI), EC 3.5.4.16
   GTP + H2O => 7,8-dihydroneopterin 3-triphosphate(4-) + Formate + H+  (cytoplasm)
   Genes: KPHS_36540 or KPHS_36150

3. NADPH:6, 7-Dihydropteridine Oxidoreductase Ec:1.5.1.34 (r0398)
   6,7-dihydrobiopterin + H+ + NADPH => NADP+ + 5,6,7,8-tetrahydrobiopterin  (cytoplasm)
   Genes: KPHS_13850